Transport [c, ce] in Saccharomyces cerevisiae S288C
Subsystem of The Consensus Genome-Scale Metabolic Model of Yeast (hongzhonglu/digital_cell_course), a genome-scale metabolic model of Saccharomyces cerevisiae S288C. It holds 30 reactions and 6 genes.

reaction | equation | compartment | EC | gene rule | PMID
(1->3)-beta-D-glucan transport | (1->3)-beta-D-glucan [cell envelope] <=> (1->3)-beta-D-glucan [cytoplasm] | several | - | - | -
ATP transport, cytoplasm-cell envelope | ATP [cytoplasm] <=> ATP [cell envelope] | several | - | - | -
ADP transport, cytoplasm-cell envelope | ADP [cytoplasm] <=> ADP [cell envelope] | several | - | - | -
H+ transport, cytoplasm-cell envelope | H+ [cytoplasm] <=> H+ [cell envelope] | several | - | - | -
H2O transport, cytoplasm-cell envelope | H2O [cytoplasm] <=> H2O [cell envelope] | several | - | AQY2 [YLL052C] or YLL053C or AQY1 [YPR192W] | -
phosphate transport, cytoplasm-cell envelope | phosphate [cytoplasm] <=> phosphate [cell envelope] | several | - | PHO87 [YCR037C] or PHO90 [YJL198W] or PHO84 [YML123C] | -
palmitate transport, cell envelope-cytoplasm | palmitate [cell envelope] <=> palmitate [cytoplasm] | several | - | - | -
palmitoleate transport, cell envelope-cytoplasm | palmitoleate [cell envelope] <=> palmitoleate [cytoplasm] | several | - | - | -
stearate transport, cell envelope-cytoplasm | stearate [cell envelope] <=> stearate [cytoplasm] | several | - | - | -
oleate transport, cell envelope-cytoplasm | oleate [cell envelope] <=> oleate [cytoplasm] | several | - | - | -
icosanoyl-CoA transport, cell envelope-cytoplasm | icosanoyl-CoA [cell envelope] <=> icosanoyl-CoA [cytoplasm] | several | - | - | -
docosanoyl-CoA transport, cell envelope-cytoplasm | docosanoyl-CoA [cell envelope] <=> docosanoyl-CoA [cytoplasm] | several | - | - | -
tetracosanoyl-CoA transport, cell envelope-cytoplasm | tetracosanoyl-CoA [cell envelope] <=> tetracosanoyl-CoA [cytoplasm] | several | - | - | -
hexacosanoyl-CoA transport, cell envelope-cytoplasm | hexacosanoyl-CoA [cell envelope] <=> hexacosanoyl-CoA [cytoplasm] | several | - | - | -
1-phosphatidyl-1D-myo-inositol 4,5-bisphosphate (1-16:0, 2-16:1) transport, cell envelope-cytoplasm | 1-phosphatidyl-1D-myo-inositol 4,5-bisphosphate (1-16:0, 2-16:1) [cell envelope] <=> 1-phosphatidyl-1D-myo-inositol 4,5-bisphosphate (1-16:0, 2-16:1) [cytoplasm] | several | - | - | -
1-phosphatidyl-1D-myo-inositol 4,5-bisphosphate (1-16:1, 2-16:1) transport, cell envelope-cytoplasm | 1-phosphatidyl-1D-myo-inositol 4,5-bisphosphate (1-16:1, 2-16:1) [cell envelope] <=> 1-phosphatidyl-1D-myo-inositol 4,5-bisphosphate (1-16:1, 2-16:1) [cytoplasm] | several | - | - | -
1-phosphatidyl-1D-myo-inositol 4,5-bisphosphate (1-18:0, 2-16:1) transport, cell envelope-cytoplasm | 1-phosphatidyl-1D-myo-inositol 4,5-bisphosphate (1-18:0, 2-16:1) [cell envelope] <=> 1-phosphatidyl-1D-myo-inositol 4,5-bisphosphate (1-18:0, 2-16:1) [cytoplasm] | several | - | - | -
1-phosphatidyl-1D-myo-inositol 4,5-bisphosphate (1-18:1, 2-16:1) transport, cell envelope-cytoplasm | 1-phosphatidyl-1D-myo-inositol 4,5-bisphosphate (1-18:1, 2-16:1) [cell envelope] <=> 1-phosphatidyl-1D-myo-inositol 4,5-bisphosphate (1-18:1, 2-16:1) [cytoplasm] | several | - | - | -
1-phosphatidyl-1D-myo-inositol 4,5-bisphosphate (1-16:0, 2-18:1) transport, cell envelope-cytoplasm | 1-phosphatidyl-1D-myo-inositol 4,5-bisphosphate (1-16:0, 2-18:1) [cell envelope] <=> 1-phosphatidyl-1D-myo-inositol 4,5-bisphosphate (1-16:0, 2-18:1) [cytoplasm] | several | - | - | -
1-phosphatidyl-1D-myo-inositol 4,5-bisphosphate (1-16:1, 2-18:1) transport, cell envelope-cytoplasm | 1-phosphatidyl-1D-myo-inositol 4,5-bisphosphate (1-16:1, 2-18:1) [cell envelope] <=> 1-phosphatidyl-1D-myo-inositol 4,5-bisphosphate (1-16:1, 2-18:1) [cytoplasm] | several | - | - | -
1-phosphatidyl-1D-myo-inositol 4,5-bisphosphate (1-18:0, 2-18:1) transport, cell envelope-cytoplasm | 1-phosphatidyl-1D-myo-inositol 4,5-bisphosphate (1-18:0, 2-18:1) [cell envelope] <=> 1-phosphatidyl-1D-myo-inositol 4,5-bisphosphate (1-18:0, 2-18:1) [cytoplasm] | several | - | - | -
1-phosphatidyl-1D-myo-inositol 4,5-bisphosphate (1-18:1, 2-18:1) transport, cell envelope-cytoplasm | 1-phosphatidyl-1D-myo-inositol 4,5-bisphosphate (1-18:1, 2-18:1) [cell envelope] <=> 1-phosphatidyl-1D-myo-inositol 4,5-bisphosphate (1-18:1, 2-18:1) [cytoplasm] | several | - | - | -
1-phosphatidyl-1D-myo-inositol 4-phosphate (1-16:0, 2-16:1) transport, cell envelope-cytoplasm | 1-phosphatidyl-1D-myo-inositol 4-phosphate (1-16:0, 2-16:1) [cell envelope] <=> 1-phosphatidyl-1D-myo-inositol 4-phosphate (1-16:0, 2-16:1) [cytoplasm] | several | - | - | -
1-phosphatidyl-1D-myo-inositol 4-phosphate (1-16:1, 2-16:1) transport, cell envelope-cytoplasm | 1-phosphatidyl-1D-myo-inositol 4-phosphate (1-16:1, 2-16:1) [cell envelope] <=> 1-phosphatidyl-1D-myo-inositol 4-phosphate (1-16:1, 2-16:1) [cytoplasm] | several | - | - | -
1-phosphatidyl-1D-myo-inositol 4-phosphate (1-18:0, 2-16:1) transport, cell envelope-cytoplasm | 1-phosphatidyl-1D-myo-inositol 4-phosphate (1-18:0, 2-16:1) [cell envelope] <=> 1-phosphatidyl-1D-myo-inositol 4-phosphate (1-18:0, 2-16:1) [cytoplasm] | several | - | - | -
1-phosphatidyl-1D-myo-inositol 4-phosphate (1-18:1, 2-16:1) transport, cell envelope-cytoplasm | 1-phosphatidyl-1D-myo-inositol 4-phosphate (1-18:1, 2-16:1) [cell envelope] <=> 1-phosphatidyl-1D-myo-inositol 4-phosphate (1-18:1, 2-16:1) [cytoplasm] | several | - | - | -
1-phosphatidyl-1D-myo-inositol 4-phosphate (1-16:0, 2-18:1) transport, cell envelope-cytoplasm | 1-phosphatidyl-1D-myo-inositol 4-phosphate (1-16:0, 2-18:1) [cell envelope] <=> 1-phosphatidyl-1D-myo-inositol 4-phosphate (1-16:0, 2-18:1) [cytoplasm] | several | - | - | -
1-phosphatidyl-1D-myo-inositol 4-phosphate (1-16:1, 2-18:1) transport, cell envelope-cytoplasm | 1-phosphatidyl-1D-myo-inositol 4-phosphate (1-16:1, 2-18:1) [cell envelope] <=> 1-phosphatidyl-1D-myo-inositol 4-phosphate (1-16:1, 2-18:1) [cytoplasm] | several | - | - | -
1-phosphatidyl-1D-myo-inositol 4-phosphate (1-18:0, 2-18:1) transport, cell envelope-cytoplasm | 1-phosphatidyl-1D-myo-inositol 4-phosphate (1-18:0, 2-18:1) [cell envelope] <=> 1-phosphatidyl-1D-myo-inositol 4-phosphate (1-18:0, 2-18:1) [cytoplasm] | several | - | - | -
1-phosphatidyl-1D-myo-inositol 4-phosphate (1-18:1, 2-18:1) transport, cell envelope-cytoplasm | 1-phosphatidyl-1D-myo-inositol 4-phosphate (1-18:1, 2-18:1) [cell envelope] <=> 1-phosphatidyl-1D-myo-inositol 4-phosphate (1-18:1, 2-18:1) [cytoplasm] | several | - | - | -